One subsystem of 196620.5 (emmamglass/PATHGENN), a genome-scale metabolic model of Staphylococcus aureus subsp. aureus MW2: 7 reactions and 23 genes.
The model file names no subsystems; reactions are grouped by the subsystem or pathway that their identifiers have in BiGG, VMH, KEGG or MetaCyc, so a group may be only a fragment of its pathway.
The model names genes by KEGG entries, such as fpf:DCC35_03125. These are probably homologs, not this organism's own genes.

1. Hydrogen selenide:NADP+ oxidoreductase, EC 1.8.1.-, 1.8.1.9
   Selenite + 3 NADPH + 4 H+ ⇌ Selenide + 3 H2O + 3 NADP  (cytosol)
   Genes: fpf:DCC35_03125 or sphz:E3D81_00260 or tnr:Thena_0898 or sam:MW1368 or kyr:CVV65_01460 or elm:ELI_0642 or msal:DSM43276_02439 or rpa:RPA3954 or myn:MyAD_13165 or sau:SA0719

2. Selenide,Water Dikinase, EC 2.7.9.3
   H2O + ATP + Selenide ⇌ Selenophosphate + Phosphate + AMP + H+  (cytosol)
   Genes: thw:BMG03_15990

3. methaneselenol:NADP+ oxidoreductase, EC 1.8.1.9
   Methylselenic acid + 2 NADPH + 3 H+ ⇌ Methaneselenol + 2 H2O + 2 NADP  (cytosol)
   Genes: fpf:DCC35_03125 or sphz:E3D81_00260 or tnr:Thena_0898 or sam:MW1368 or kyr:CVV65_01460 or elm:ELI_0642 or msal:DSM43276_02439 or rpa:RPA3954 or myn:MyAD_13165 or sau:SA0719

4. ATP:selenate adenylyltransferase, EC 2.7.7.4
   Selenate + ATP ⇌ PPi + Adenylylselenate  (cytosol)
   Genes: pcay:FRD00_13355 or bju:BJ6T_83700 or aoz:HUE56_19560 or aeh:Mlg_1260 or pmob:HG718_01310 or gur:Gura_3828

5. O-phosphorylhomoserine phosphate-lyase (adding selenocysteine), EC 2.5.1.48
   O-Phosphorylhomoserine + Selenocysteine ⇌ Selenocystathionine + Phosphate  (cytosol)
   Genes: sam:MW0335

6. Selenocystathionine L-homocysteine-lyase (deaminating), EC 4.4.1.8
   H2O + Selenocystathionine ⇌ Selenohomocysteine + NH3 + Pyruvate  (cytosol)
   Genes: fia:NA23_01565 or sau:SA0346

7. 5-methyltetrahydropteroyltri-L-glutamate:L-selenohomocysteine Se-methyltransferase, EC 2.1.1.13, 2.1.1.14
   5-Methyltetrahydropteroyltri-L-glutamate + Selenohomocysteine ⇌ Tetrahydropteroyltri-L-glutamate + Selenomethionine  (cytosol)
   Genes: daa:AKL17_2636 or sagr:SAIL_20510 or sam:MW0332

Genes: fpf:DCC35_03125, sphz:E3D81_00260, tnr:Thena_0898, sam:MW1368, kyr:CVV65_01460, elm:ELI_0642, msal:DSM43276_02439, rpa:RPA3954, myn:MyAD_13165, sau:SA0719, pcay:FRD00_13355, bju:BJ6T_83700, aoz:HUE56_19560, aeh:Mlg_1260, pmob:HG718_01310, gur:Gura_3828, sam:MW0335, fia:NA23_01565, sau:SA0346, thw:BMG03_15990, daa:AKL17_2636, sagr:SAIL_20510, sam:MW0332

Subsystem: Selenocompound metabolism